One subsystem of 1316410.3 (emmamglass/PATHGENN), a genome-scale metabolic model of Streptococcus sp. HSISS1: 6 reactions and 7 genes.
The model file names no subsystems; reactions are grouped by the subsystem or pathway that their identifiers have in BiGG, VMH, KEGG or MetaCyc, so a group may be only a fragment of its pathway.
Identifiers like lagg:B0E33_10030 are KEGG genes, often of other species, which seem to stand in for this genome's matching genes.

1. Indole Acetamide Hydrolase, EC 3.5.1.4
   Indole-3-acetamide + H2O => Indoleacetate + NH3  (cytosol)
   Genes: lagg:B0E33_10030 or ssah:HSISS4_00959 or vei:Veis_0353 or fbt:D770_25305

2. 2-Aminomuconate Aminohydrolase, EC 3.5.99.5
   o-Aminomuconate + H2O => 4-Oxalocrotonate + NH3  (cytosol)
   Genes: mmai:sS8_3505

3. Acetyl-CoA:aralkylamine N-acetyltransferase, EC 2.3.1.87
   Serotonin + Acetyl-CoA => N-Acetylserotonin + CoA + H+  (cytosol)
   Genes: pcm:AY601_2531

4. Arylformamidase, EC 3.5.1.9
   N-Formylkynurenine + H2O <=> L-Kynurenine + Formate + H+  (cytosol)
   Genes: smu:SMU_1172c

5. Aryl-formylamine amidohydrolase, EC 3.5.1.9
   5-Hydroxy-N-formylkynurenine + H2O <=> 5-Hydroxykynurenine + Formate + H+  (cytosol)
   Genes: smu:SMU_1172c

6. N-Formylanthranilate amidohydrolase, EC 3.5.1.9
   Formylanthranilate + H2O <=> Formate + H+ + Anthranilate  (cytosol)
   Genes: smu:SMU_1172c

Genes: lagg:B0E33_10030, ssah:HSISS4_00959, vei:Veis_0353, fbt:D770_25305, mmai:sS8_3505, pcm:AY601_2531, smu:SMU_1172c

Subsystem: Tryptophan metabolism